ModelinRefCondition_udpgal_c (bgoli/cbmpy-dev): Transport, Outer Membrane Porin
Organism: an organism or community that the file does not name
44 reactions.
The model file names no subsystems; reactions are grouped by the subsystem or pathway that their identifiers have in BiGG, VMH, KEGG or MetaCyc, so a group may be only a fragment of its pathway.

reaction | equation | compartment | EC | gene rule | PMID
CA2tex: calcium (Ca+2) transport via diffusion (extracellular to periplasm) | Calcium [extracellular space] <-> Calcium [periplasm] | several | 3.6.3.8 | - | -
GLUtex: L-glutamate transport via diffusion (extracellular to periplasm) | L-Glutamate [extracellular space] <-> L-Glutamate [periplasm] | several | - | - | -
GLYtex: Glycine transport via diffusion (extracellular to periplasm) | Glycine [extracellular space] <-> Glycine [periplasm] | several | - | - | -
GLNtex: L-glutamine transport via diffusion (extracellular to periplasm) | L-Glutamine [extracellular space] <-> L-Glutamine [periplasm] | several | - | - | -
FE2tex: iron (II) transport via diffusion (extracellular to periplasm) | Fe2+ [extracellular space] <-> Fe2+ [periplasm] | several | - | - | -
MOBDtex: molybdate transport via diffusion (extracellular to periplasm) | Molybdate [extracellular space] <-> Molybdate [periplasm] | several | - | - | -
H2Otex: H2O transport via diffusion (extracellular to periplasm) | H2O [extracellular space] <-> H2O [periplasm] | several | - | - | -
Htex: proton transport via diffusion (extracellular to periplasm) | H+ [extracellular space] <-> H+ [periplasm] | several | - | - | -
MALtex: Malate transport via diffusion (extracellular to periplasm) | L-Malate [extracellular space] <-> L-Malate [periplasm] | several | - | - | -
PYRtex: pyruvate transport via diffusion (extracellular to periplasm) | Pyruvate [extracellular space] <-> Pyruvate [periplasm] | several | - | - | -
AKGtex: alpha-ketoglutarate transport via diffusion (extracellular to periplasm) | 2-Oxoglutarate [extracellular space] <-> 2-Oxoglutarate [periplasm] | several | - | - | -
H2tex: hydrogen transport | H2 [extracellular space] <-> H2 [periplasm] | several | - | - | -
SUCRtex: sucrose transport transport via diffusion (extracellular to periplasm) | Sucrose [extracellular space] <-> Sucrose [periplasm] | several | - | - | -
GLCtex: glucose transport via diffusion (extracellular to periplasm) | D-Glucose [extracellular space] <-> D-Glucose [periplasm] | several | - | - | -
LEUtex: L-leucine transport via diffusion (extracellular to periplasm) | L-Leucine [extracellular space] <-> L-Leucine [periplasm] | several | - | - | -
CU2tex: copper (Cu+2) transport via diffusion (extracellular to periplasm) | Cu2+ [extracellular space] <-> Cu2+ [periplasm] | several | - | - | -
ALAtex: L-alanine transport via diffusion (extracellular to periplasm) | L-Alanine [extracellular space] <-> L-Alanine [periplasm] | several | - | - | -
NH4tex: ammonia transport via diffusion (extracellular to periplasm) | Ammonium [extracellular space] <-> Ammonium [periplasm] | several | - | - | -
ARGtex: L-arginine transport via diffusion (extracellular to periplasm) | L-Arginine [extracellular space] <-> L-Arginine [periplasm] | several | - | - | -
SO4tex: sulfate transport via diffusion (extracellular to periplasm) | Sulfate [extracellular space] <-> Sulfate [periplasm] | several | - | - | -
SPMDtex: spermidine transport via diffusion (extracellular to periplasm) | Spermidine [extracellular space] <-> Spermidine [periplasm] | several | - | - | -
PROtex: L-proline transport via diffusion (extracellular to periplasm) | L-Proline [extracellular space] <-> L-Proline [periplasm] | several | - | - | -
PTRCtex: putrescine transport via diffusion (extracellular to periplasm) | Putrescine [extracellular space] <-> Putrescine [periplasm] | several | - | - | -
ETOHtex: Ethanol transport via diffusion (extracellular to periplasm) | Ethanol [extracellular space] <-> Ethanol [periplasm] | several | - | - | -
HIStex: L-histidine transport via diffusion (extracellular to periplasm) | L-Histidine [extracellular space] <-> L-Histidine [periplasm] | several | - | - | -
O2tex: oxygen transport via diffusion (extracellular to periplasm) | O2 [extracellular space] <-> O2 [periplasm] | several | - | - | -
FE3tex: iron (III) transport via diffusion (extracellular to periplasm) | Fe3+ [extracellular space] <-> Fe3+ [periplasm] | several | - | - | -
ACtex: acetate transport via diffusion (extracellular to periplasm) | Acetate [extracellular space] <-> Acetate [periplasm] | several | - | - | -
MNtex: Manganese (Mn+2) transport via diffusion (extracellular to periplasm) | Mn2+ [extracellular space] <-> Mn2+ [periplasm] | several | - | - | -
NAtex: sodium transport via diffusion (extracellular to periplasm) | Sodium [extracellular space] <-> Sodium [periplasm] | several | - | - | -
LYStex: L-lysine transport via diffusion (extracellular to periplasm) | L-Lysine [extracellular space] <-> L-Lysine [periplasm] | several | - | - | -
UREAtex: Urea transport via diffusion (extracellular to periplasm) | Urea [extracellular space] <-> Urea [periplasm] | several | - | - | -
NO3tex: nitrate transport via diffusion (extracellular to periplasm) | Nitrate [extracellular space] <-> Nitrate [periplasm] | several | - | - | -
FUMtex: fumarate transport via diffusion (extracellular to periplasm) | Fumarate [extracellular space] <-> Fumarate [periplasm] | several | - | - | -
FRUtex: D-fructose transport via diffusion (extracellular to periplasm) | D-Fructose [extracellular space] <-> D-Fructose [periplasm] | several | - | - | -
COBALT2tex: cobalt (Co+2) transport via diffusion (extracellular to periplasm) | Co2+ [extracellular space] <-> Co2+ [periplasm] | several | - | - | -
SUCCtex: succinate transport via diffusion (extracellular to periplasm) | Succinate [extracellular space] <-> Succinate [periplasm] | several | - | - | -
CYNTtex: Cyanate transport via diffusion (extracellular to periplasm) | Cyanate [extracellular space] <-> Cyanate [periplasm] | several | - | - | -
PItex: phosphate transport via diffusion (extracellular to periplasm) | Phosphate [extracellular space] <-> Phosphate [periplasm] | several | - | - | -
CITtex: citrate transport via diffusion (extracellular to periplasm) | Citrate [extracellular space] <-> Citrate [periplasm] | several | - | - | -
SERtex: L-serine transport via diffusion (extracellular to periplasm) | L-Serine [extracellular space] <-> L-Serine [periplasm] | several | - | - | -
CO2tex: CO2 transport via diffusion (extracellular to periplasm) | CO2 [extracellular space] <-> CO2 [periplasm] | several | - | - | -
Zn2tex: zinc (Zn+2) transport via diffusion (extracellular to periplasm) | Zinc [extracellular space] <-> Zinc [periplasm] | several | - | - | -
MG2tex: magnesium (Mg+2) transport via diffusion (extracellular to periplasm) | magnesium [extracellular space] <-> magnesium [periplasm] | several | - | - | -